One subsystem of m9-EX_T4hcinnm_e:4.04Context_Model (extrevaro/e-merlin), a genome-scale metabolic model of Pseudomonas putida KT2440: 5 reactions and 2 genes.
The model file names no subsystems; reactions are grouped by the subsystem or pathway that their identifiers have in BiGG, VMH, KEGG or MetaCyc, so a group may be only a fragment of its pathway.

1. Beta Alaninamide amidohydrolase
   Beta Alaninamide + H2O => Beta-Alanine + Ammonium  (cytosol)
   Genes: PP_3844 or PP_3846

2. Beta alanine L alanine dipeptidase
   Beta alanylL alanine + H2O => D-Alanine + L-Alanine  (cytosol)
   Genes: PP_3844

3. Beta alanine beta alanine dipeptidase
   Beta alanyl beta alanine + H2O => 2 D-Alanine  (cytosol)
   Genes: PP_3844

4. Beta alanine L glycine dipeptidase
   Beta alanylL glycine + H2O => D-Alanine + Glycine  (cytosol)
   Genes: PP_3844

5. Beta alanine L leucine dipeptidase
   Beta alanylL leucine + H2O => D-Alanine + L-Leucine  (cytosol)
   Genes: PP_3844

Subsystem: Alternate Carbon and Nitrogen source, Dipeptide Metabolism